lane121s003972_bin.2.s (franciscozorrilla/soil_auxo): Histidine metabolism
Organism: an organism or community that the file does not name
11 reactions and 9 genes.
The model file names no subsystems; reactions are grouped by the subsystem or pathway that their identifiers have in BiGG, VMH, KEGG or MetaCyc, so a group may be only a fragment of its pathway.

reaction | equation | compartment | EC | gene rule | PMID
ASLP | L-Aspartate + CO2 + Ammonium <-> N-Carbamoyl-L-aspartate + H2O + 2 H+ | cytosol | - | - | -
Phosphoribosylpyrophosphate synthetase | ATP + Alpha-D-Ribose 5-phosphate <-> AMP + H+ + 5-Phospho-alpha-D-ribose 1-diphosphate | cytosol | 2.7.6.1 | NODE_371_length_2981_cov_2_960744_3 | -
ATP phosphoribosyltransferase | ATP + 5-Phospho-alpha-D-ribose 1-diphosphate -> Diphosphate + 1-(5-Phosphoribosyl)-ATP | cytosol | 2.4.2.17 | NODE_319_length_3203_cov_2_424824_1 | -
Phosphoribosyl-ATP pyrophosphatase | H2O + 1-(5-Phosphoribosyl)-ATP -> H+ + Diphosphate + 1-(5-Phosphoribosyl)-AMP | cytosol | 3.6.1.31 | NODE_153_length_4525_cov_3_104991_5 | -
Phosphoribosyl-AMP cyclohydrolase | H2O + 1-(5-Phosphoribosyl)-AMP -> 1-(5-Phosphoribosyl)-5-[(5-phosphoribosylamino)methylideneamino]imidazole-4-carboxamide | cytosol | 3.5.4.19 | NODE_153_length_4525_cov_3_104991_5 | -
1-(5-phosphoribosyl)-5-[(5-phosphoribosylamino)methylideneamino)imidazole-4-carboxamide isomerase | 1-(5-Phosphoribosyl)-5-[(5-phosphoribosylamino)methylideneamino]imidazole-4-carboxamide <-> 5-[(5-phospho-1-deoxyribulos-1-ylamino)methylideneamino]-1-(5-phosphoribosyl)imidazole-4-carboxamide | cytosol | 5.3.1.16 | NODE_182_length_4237_cov_2_387260_2 | -
Imidazole-glycerol-3-phosphate synthase | L-Glutamine + 5-[(5-phospho-1-deoxyribulos-1-ylamino)methylideneamino]-1-(5-phosphoribosyl)imidazole-4-carboxamide -> 5-Amino-1-(5-Phospho-D-ribosyl)imidazole-4-carboxamide + D-erythro-1-(Imidazol-4-yl)glycerol 3-phosphate + L-Glutamate + H+ | cytosol | 2.4.2.-, 4.1.3.- | NODE_182_length_4237_cov_2_387260_1 or (NODE_182_length_4237_cov_2_387260_1 and NODE_182_length_4237_cov_2_387260_3) | -
Imidazoleglycerol-phosphate dehydratase | D-erythro-1-(Imidazol-4-yl)glycerol 3-phosphate -> H2O + 3-(Imidazol-4-yl)-2-oxopropyl phosphate | cytosol | 4.2.1.19 | NODE_182_length_4237_cov_2_387260_4 or NODE_182_length_4237_cov_2_387260_5 | -
Histidinol-phosphate transaminase | L-Glutamate + 3-(Imidazol-4-yl)-2-oxopropyl phosphate -> 2-Oxoglutarate + L-Histidinol phosphate | cytosol | 2.6.1.9 | NODE_182_length_4237_cov_2_387260_6 | -
Histidinol-phosphatase | H2O + L-Histidinol phosphate -> L-Histidinol + Phosphate | cytosol | 3.1.3.15 | NODE_182_length_4237_cov_2_387260_4 or NODE_182_length_4237_cov_2_387260_5 | -
Histidinol dehydrogenase | H2O + L-Histidinol + 2 NAD+ -> 3 H+ + L-Histidine + 2 NADH | cytosol | 1.1.1.23 | - | -

Genes: NODE_319_length_3203_cov_2_424824_1, NODE_182_length_4237_cov_2_387260_4, NODE_182_length_4237_cov_2_387260_5, NODE_182_length_4237_cov_2_387260_6, NODE_182_length_4237_cov_2_387260_1, NODE_182_length_4237_cov_2_387260_3, NODE_153_length_4525_cov_3_104991_5, NODE_182_length_4237_cov_2_387260_2, NODE_371_length_2981_cov_2_960744_3